# Glycine, serine and threonine metabolism - Streptomyces sp. SCPE 10
KEGG pathway stsc00260
Organism: Streptomyces sp. SCPE 10
Derived from the reference map by orthology, which does not show that the pathway is active here.
Only part of this genome's gene assignments is listed here.
Class: Metabolism > Amino acid metabolism

[Glycine cleavage system (module M00621, partly present)]
1) Glycine + Lipoylprotein => [Protein]-S8-aminomethyldihydrolipoyllysine + CO2. Reaction R03425.
2) [Protein]-S8-aminomethyldihydrolipoyllysine + Tetrahydrofolate <=> Dihydrolipoylprotein + 5,10-Methylenetetrahydrofolate + Ammonia (R04125, EC 2.1.2.10). Catalysed by glycine cleavage system T protein (aminomethyltransferase): gcvT (ACSP97_24705).
3) Dihydrolipoylprotein => Lipoylprotein. Dihydrolipoylprotein + NAD+ <=> Lipoylprotein + NADH + H+ (R03815, EC 1.8.1.4). Catalysed by dihydrolipoyl dehydrogenase: lpdA (ACSP97_10855), lpdA (ACSP97_27905).
4) From the substrate of step 2: Glycine + Tetrahydrofolate => Ammonia + 5,10-Methylenetetrahydrofolate. Glycine + Tetrahydrofolate + NAD+ <=> 5,10-Methylenetetrahydrofolate + Ammonia + CO2 + NADH + H+ (R01221, EC 1.4.1.27). Catalysed by dihydrolipoyl dehydrogenase: lpdA; glycine cleavage system T protein (aminomethyltransferase): gcvT.

[Further reactions]
- O-Phospho-L-serine => L-Serine. O-Phospho-L-serine + H2O <=> L-Serine + Orthophosphate (R00582, EC 3.1.3.3). Catalysed by phosphoserine phosphatase: serB (ACSP97_09045).
